One subsystem of Hyphomicrobium-nitrativorans (paromita98/RECONSTRUCTION-OF-GENOME-SCALE-METABOLIC-MODEL), a genome-scale metabolic model of Hyphomicrobium nitrativorans: 4 reactions and 3 genes.

1. L-arogenate:NAD+ oxidoreductase, EC 1.3.1.43
   NAD + Pretyrosine → CO2 + NADH + L-Tyrosine  (cytosol)
   KEGG R00732; MetaNetX MNXR106658

2. Chorismate pyruvatemutase, EC 5.4.99.5
   Chorismate → Prephenate  (cytosol)
   Genes: NC_022997_1_2940882_2939584
   KEGG R01715; MetaNetX MNXR96708

3. L-arogenate:2-oxoglutarate aminotransferase, EC 2.6.1.78
   Oxaloacetate + Pretyrosine ⇌ L-Aspartate + Prephenate  (cytosol)
   Genes: NC_022997_1_1834355_1835497 or NC_022997_1_1912872_1914077
   KEGG R01731; MetaNetX MNXR107146

4. L-arogenate:2-oxoglutarate aminotransferase, EC 2.6.1.79
   2-Oxoglutarate + Pretyrosine ⇌ L-Glutamate + Prephenate  (cytosol)
   Genes: NC_022997_1_1912872_1914077
   KEGG R07276; MetaNetX MNXR110959

Subsystem: L-tyrosine biosynthesis III